One subsystem of Path2Models BMID000000142057, a genome-scale metabolic model of Propionibacterium acnes 6609: 21 reactions and 6 genes.
The model assigns no subsystems; reactions are grouped by the KEGG pathway of their KEGG reaction, so a group may be only a fragment of its pathway. Arrows are two-way because the pipeline did not curate directions.

1. R03898, EC 4.2.1.35
   H2O + citraconate(2-) ⇌ D-erythro-3-methylmalate(2-)  (intracellular)
   Genes: TIB1ST10_07020

2. (2R,3S)-3-methylmalate:NAD+ oxidoreductase, EC 1.1.1.85, 1.1.1.n5
   NADH(2-) + CO(2) + 2-oxobutanoate ⇌ D-erythro-3-methylmalate(2-) + NAD(+)  (intracellular)
   Genes: TIB1ST10_07055

3. 3-Isopropylmalate:NAD+ oxidoreductase, EC 1.1.1.85
   H(+) + NADH(2-) + (2S)-2-isopropyl-3-oxosuccinate(2-) ⇌ NAD(+) + (2R,3S)-3-isopropylmalate(2-)  (intracellular)
   Genes: TIB1ST10_07055

4. 3-Isopropylmalate hydro-lyase, EC 4.2.1.33
   (2R,3S)-3-isopropylmalate(2-) ⇌ 2-isopropylmaleate(2-) + H2O  (intracellular)
   Genes: TIB1ST10_07020

5. 2-Isopropylmalate hydro-lyase, EC 4.2.1.33
   (2S)-2-isopropylmalate(2-) ⇌ 2-isopropylmaleate(2-) + H2O  (intracellular)
   Genes: TIB1ST10_07020

6. L-leucine:NAD+ oxidoreductase (deaminating), EC 1.4.1.9
   H(+) + NADH(2-) + NH4(+) + 4-methyl-2-oxopentanoate ⇌ L-leucine zwitterion + H2O + NAD(+)  (intracellular)
   Genes: TIB1ST10_07045

7. L-Leucine:2-oxoglutarate aminotransferase, EC 2.6.1.42, 2.6.1.6, 2.6.1.67
   4-methyl-2-oxopentanoate + L-glutamate ⇌ L-leucine zwitterion + 2-oxoglutarate  (intracellular)
   Genes: TIB1ST10_07045

8. L-Valine:2-oxoglutarate aminotransferase, EC 2.6.1.42, 2.6.1.6
   3-methyl-2-oxobutanoate + L-glutamate ⇌ L-valine zwitterion + 2-oxoglutarate  (intracellular)
   Genes: TIB1ST10_07045

9. L-Isoleucine:2-oxoglutarate aminotransferase, EC 2.6.1.42, 2.6.1.67
   2-oxoglutarate + L-isoleucine zwitterion ⇌ (S)-3-methyl-2-oxovalerate + L-glutamate  (intracellular)
   Genes: TIB1ST10_07045

10. L-Isoleucine:NAD+ oxidoreductase(deaminating), EC 1.4.1.9
   H2O + L-isoleucine zwitterion + NAD(+) ⇌ H(+) + NADH(2-) + NH4(+) + (S)-3-methyl-2-oxovalerate  (intracellular)
   Genes: TIB1ST10_07045

11. L-Valine:NAD+ oxidoreductase(deaminating), EC 1.4.1.23, 1.4.1.9
   H(+) + NADH(2-) + NH4(+) + 3-methyl-2-oxobutanoate ⇌ L-valine zwitterion + H2O + NAD(+)  (intracellular)
   Genes: TIB1ST10_07045

12. L-Valine:pyruvate aminotransferase, EC 2.6.1.66
   3-methyl-2-oxobutanoate + L-alanine zwitterion ⇌ L-valine zwitterion + pyruvate  (intracellular)
   Genes: TIB1ST10_07045

13. pyruvate:2-oxobutanoate acetaldehydetransferase (decarboxylating), EC 2.2.1.6, 4.1.3.18
   H(+) + 2-oxobutanoate + pyruvate ⇌ (S)-2-hydroxy-2-ethyl-3-oxobutanoate + CO(2)  (intracellular)
   Genes: TIB1ST10_07070

14. (S)-2-Aceto-2-hydroxybutanoate:NADP+ oxidoreductase (isomerizing), EC 1.1.1.86, 5.4.99.3
   (S)-2-hydroxy-2-ethyl-3-oxobutanoate ⇌ (R)-3-hydroxy-3-methyl-2-oxopentanoate  (intracellular)
   Genes: TIB1ST10_07065

15. (R)-2,3-Dihydroxy-3-methylpentanoate:NADP+ oxidoreductase (isomerizing), EC 1.1.1.86
   H(+) + (R)-3-hydroxy-3-methyl-2-oxopentanoate + NADPH ⇌ (2R,3R)-2,3-dihydroxy-3-methylpentanoate + NADP(+)  (intracellular)
   Genes: TIB1ST10_07065

16. (R)-2,3-Dihydroxy-3-methylbutanoate:NADP+ oxidoreductase (isomerizing), EC 1.1.1.86
   H(+) + 3-hydroxy-3-methyl-2-oxobutanoate + NADPH ⇌ NADP(+) + 2,3-dihydroxy-3-methylbutanoate  (intracellular)
   Genes: TIB1ST10_07065

17. pyruvate:pyruvate acetaldehydetransferase (decarboxylating), EC 2.2.1.6, 4.1.3.18
   H(+) + 2 pyruvate ⇌ CO(2) + 2-acetyllactate  (intracellular)
   Genes: TIB1ST10_07070

18. 2-Acetolactate methylmutase, EC 1.1.1.86, 5.4.99.3
   3-hydroxy-3-methyl-2-oxobutanoate ⇌ 2-acetyllactate  (intracellular)
   Genes: TIB1ST10_07065

19. R01652, EC 1.1.1.85
   H(+) + (2S)-2-isopropyl-3-oxosuccinate(2-) ⇌ CO(2) + 4-methyl-2-oxopentanoate  (intracellular)
   Genes: TIB1ST10_07055

20. acetyl-CoA:3-methyl-2-oxobutanoate C-acetyltransferase (thioester-hydrolysing, carboxymethyl-forming), EC 2.3.3.13, 4.1.3.12
   H2O + acetyl-CoA(4-) + 3-methyl-2-oxobutanoate ⇌ H(+) + CoA + (2S)-2-isopropylmalate(2-)  (intracellular)
   Genes: TIB1ST10_04845

21. (R)-2-Methylmalate hydro-lyase, EC 4.2.1.35
   H2O + citraconate(2-) ⇌ D-citramalate(2-)  (intracellular)
   Genes: TIB1ST10_07020

Subsystem: Valine, leucine and isoleucine biosynthesis